One subsystem of GCF_001423985 (apachecolab/GEM-Generation-Pipeline), a genome-scale metabolic model of an organism or community that the file does not name: 3 reactions and 2 genes.
The model file names no subsystems; reactions are grouped by the subsystem or pathway that their identifiers have in BiGG, VMH, KEGG or MetaCyc, so a group may be only a fragment of its pathway.

1. CT6PT
   CTP + D-Tagatose 6-phosphate => CDP + H+ + D-Tagatose 1,6-biphosphate  (cytosol)
   Genes: WP_056073362.1

2. Aldose 1-epimerase (galactose), EC 5.1.3.3
   Beta D-Galactose => D-Galactose  (cytosol)
   Genes: WP_056065905.1

3. UT6PT
   D-Tagatose 6-phosphate + UTP => H+ + D-Tagatose 1,6-biphosphate + UDP  (cytosol)
   Genes: WP_056073362.1

Subsystem: Galactose metabolism